One subsystem of C_acetobutylicum (DriesClose/Validation-PaRMMoSaHN), a genome-scale metabolic model of an organism or community that the file does not name: 21 reactions and 12 genes.

- L-Malate <=> H2O + Fumarate in the cytosol. (S)-malate hydro-lyase (fumarate-forming) (EC 4.2.1.2), encoded by BCPNCO_01520 or BCPNCO_08550. KEGG R01082; MetaNetX MNXR99705.
- Fumarate + Menaquinol 8 => Succinate + Menaquinone 8 in the cytosol. fumarate reductase (EC 1.3.5.1), encoded by BCPNCO_00580.
- ATP + CoA + Succinate <=> Phosphate + ADP + Succinyl-CoA in the cytosol. Succinate:CoA ligase (ADP-forming) (EC 6.2.1.5), encoded by BCPNCO_19940 and BCPNCO_19945. KEGG R00405; MetaNetX MNXR104635.
- H+ + CO2 + Succinyl-CoA + 2 Reducedferredoxin <=> 2-Oxoglutarate + CoA + 2 Oxidizedferredoxin in the cytosol. 2-oxoglutarate synthase (EC 1.2.7.3, 1.2.7.9), encoded by BCPNCO_12570 and BCPNCO_12575.
- ATP + 2-Oxoglutarate + H2CO3 => Phosphate + H+ + ADP + Oxalosuccinate in the cytosol. rxn11735 (EC 6.4.1.7), encoded by BCPNCO_13535 or BCPNCO_18220. KEGG R08201; MetaNetX MNXR111772.
- H+ + CO2 + Acetyl-CoA + 2 Reducedferredoxin <=> Pyruvate + CoA + 2 Oxidizedferredoxin in the cytosol. pyruvate ferredoxin oxidoreductase (EC 1.2.7.1, 1.2.7.2), encoded by BCPNCO_12770.
- 2 H+ + Pyruvate + CoA + FMN => CO2 + Acetyl-CoA + FMNH2 in the cytosol. PDH2 (EC 1.2.7.1, 1.2.7.2), encoded by BCPNCO_12770.
- CoA + 2-Oxobutyrate + 2 Oxidizedferredoxin => H+ + CO2 + Propionyl-CoA + 2 Reducedferredoxin in the cytosol. 2-oxobutanoate:ferredoxin 2-oxidoreductase (CoA-propionylating) (EC 1.2.7.1, 1.2.7.2), no gene assigned.
- Succinate + Ubiquinone-8 => Fumarate + Ubiquinol-8 in the cytosol. fumarate reductase complex (i.e. FRD, involved in anaerobic respiration, repressed in aerobic respiration) (EC 1.3.5.1), encoded by BCPNCO_05410.
- Fumarate + 2-Demethylmenaquinol 8 => Succinate + 2-Demethylmenaquinone 8 in the cytosol. fumarate reductase (EC 1.3.5.1), encoded by BCPNCO_00580.
- Succinate + Ubiquinone-6 => Fumarate + Ubiquinol-6 in the cytosol. Succinic dehydrogenase (EC 1.3.5.1), encoded by BCPNCO_05410.
- Fumarate [cytosol] + mql7 [extracellular space] <=> Succinate [cytosol] + Menaquinone 7 [extracellular space]. succinate dehydrogenase (menaquinol 7:0 proton) (EC 1.3.5.1), encoded by BCPNCO_00580.
- Fumarate [cytosol] + methymenaquinol 7 [extracellular space] => Succinate [cytosol] + methylmenaquinone 7 [extracellular space]. succinate dehydrogenase (methylmenaquinol 7: 0proton) (EC 1.3.5.1), encoded by BCPNCO_00580.
- Citrate <=> Isocitrate in the cytosol. citrate hydroxymutase (EC 4.2.1.3, 4.2.1.4), encoded by BCPNCO_05140. KEGG R01324; MetaNetX MNXR95384.
- Isocitrate <=> H2O + cis-Aconitate in the cytosol. isocitrate hydro-lyase (cis-aconitate-forming) (EC 4.2.1.3, 4.2.1.4), encoded by BCPNCO_05140. KEGG R01900; MetaNetX MNXR95387.
- Citrate <=> H2O + cis-Aconitate in the cytosol. citrate hydro-lyase (cis-aconitate-forming) (EC 4.2.1.3, 4.2.1.4), encoded by BCPNCO_05140. KEGG R01325; MetaNetX MNXR95386.
- D-threo-Isocitric acid <=> H2O + cis-Aconitate in the cytosol. isocitrate hydro-lyase (cis-aconitate-forming) (EC 4.2.1.3, 4.2.1.4), encoded by BCPNCO_05140.
- D-erythro-Isocitric acid <=> H2O + cis-Aconitate in the cytosol. isocitrate hydro-lyase (cis-aconitate-forming) (EC 4.2.1.3, 4.2.1.4), encoded by BCPNCO_05140.
- H+ + ATP + CoA + Itaconate <=> Phosphate + ADP + Itaconyl-CoA in the cytosol. Itaconate:CoA ligase (ADP-forming) (EC 6.2.1.5), encoded by BCPNCO_19940 and BCPNCO_19945. KEGG R02404; MetaNetX MNXR100884.
- Citrate <=> D-threo-Isocitric acid in the cytosol. citrate hydroxymutase (EC 4.2.1.3, 4.2.1.4), encoded by BCPNCO_05140.
- Citrate <=> D-erythro-Isocitric acid in the cytosol. citrate hydroxymutase (EC 4.2.1.3, 4.2.1.4), encoded by BCPNCO_05140.

Subsystem: reductive TCA cycle II